AGORA2 Leptotrichia wadei KA00185: Respiration
Organism: Leptotrichia wadei KA00185
4 reactions and 1 gene.
Reactions are grouped by the subsystem they have in other AGORA2 strains.

1. ATP synthase (four protons for one ATP), periplasmatic
   ADP [cytoplasm] + 4 H+ [periplasm] + phosphate [cytoplasm] => ATP [cytoplasm] + H2O [cytoplasm] + 3 H+ [cytoplasm]

2. NADH dehydrogenase (menaquinone-8 & 0 protons), EC 1.6.5.3
   H+ + Menaquinone 8 + NADH => Menaquinol 8 + NAD+  (cytoplasm)
   Genes: HMPREF3180_RS05840

3. NADH dehydrogenase (ubiquinone-8 ), EC 1.6.5.3
   H+ + NADH + Ubiquinone-8 => NAD+ + Ubiquinol-8  (cytoplasm)
   Genes: HMPREF3180_RS05840

4. NADH dehydrogenase (demethylmenaquinone-8 & 0 protons), EC 1.6.5.3
   2-Demethylmenaquinone 8 + H+ + NADH => 2-Demethylmenaquinol 8 + NAD+  (cytoplasm)
   Genes: HMPREF3180_RS05840